One subsystem of 1263756.3 (emmamglass/PATHGENN), a genome-scale metabolic model of Mycoplasmoides pneumoniae 54089: 3 reactions and 2 genes.
The model file names no subsystems; reactions are grouped by the subsystem or pathway that their identifiers have in BiGG, VMH, KEGG or MetaCyc, so a group may be only a fragment of its pathway.
Gene identifiers with a prefix, such as mdv:C5Q96_00430, appear to be sequence matches in KEGG and can belong to other species.

- 2-Oxoglutarate + L-Tyrosine ⇌ L-Glutamate + p-hydroxyphenylpyruvate in the cytosol. Tyrosine Transaminase (EC 2.6.1.1, 2.6.1.5, 2.6.1.57), encoded by mdv:C5Q96_00430.
- mql7 + NADH + H+ ⇌ Menaquinol + NAD in the cytosol. Nadh:Menaquinone Oxidoreductase (EC 1.6.5.2), encoded by smd:Smed_3499.
- Pyruvate + 4-Hydroxybenzoate → Chorismate in the cytosol. chorismate pyruvate-lyase (4-hydroxybenzoate-forming) (EC 4.1.3.40), no gene assigned.

Genes: mdv:C5Q96_00430, smd:Smed_3499

Subsystem: Ubiquinone and other terpenoid-quinone biosynthesis